# Selenocompound metabolism - Variovorax sp. 38R
KEGG pathway vav00450
Organism: Variovorax sp. 38R (Prokaryotes > Bacteria > Betaproteobacteria > Variovorax)
Genes are placed on KEGG's reference pathway by orthology. The organism may not use every step.
Only part of this genome's gene assignments is listed here.
Class: Metabolism > Metabolism of other amino acids

Reactions
L-Selenocysteine => L-Alanine + Hydrogen selenide. L-Selenocysteine + Reduced acceptor <=> Hydrogen selenide + L-Alanine + Acceptor (R03599, EC 4.4.1.16). Catalysed by cysteine desulfurase / selenocysteine lyase: sufS (IG196_15690).
Hydrogen selenide => Selenophosphoric acid. ATP + Hydrogen selenide + H2O <=> AMP + Selenophosphoric acid + Orthophosphate (R03595, EC 2.7.9.3). Catalysed by selenide, water dikinase: selD (IG196_23590).
Selenate => Adenylyl selenate. ATP + Selenate <=> Diphosphate + Adenylyl selenate (R04929, EC 2.7.7.4). Catalysed by sulfate adenylyltransferase subunit 2: cysD (IG196_15965).
Selenohomocysteine => L-Selenomethionine. Selenohomocysteine + 5-Methyltetrahydropteroyltri-L-glutamate <=> L-Selenomethionine + Tetrahydropteroyltri-L-glutamate (R09365, EC 2.1.1.14). Catalysed by 5-methyltetrahydropteroyltriglutamate--homocysteine methyltransferase: metE (IG196_11795).
